BIGb0393 (Mvgnu/glyclact): Alternate Carbon and Nitrogen source, Nucleotide Metabolism
Organism: an organism or community that the file does not name
3 reactions and 2 genes.
The model file names no subsystems; reactions are grouped by the subsystem or pathway that their identifiers have in BiGG, VMH, KEGG or MetaCyc, so a group may be only a fragment of its pathway.

- H2O + O2 + Urate => 5-Hydroxyisourate + Hydrogen peroxide + H+ in the cytosol. Urate oxidase (EC 1.7.3.3), encoded by MLEJPJDI_04659.
- 5-Hydroxyisourate + H2O <=> 5-Hydroxy-2-oxo-4-ureido-2,5-dihydro-1H-imidazole-5-carboxylate in the cytosol. Hydroxyisourate hydrolase (EC 3.5.2.17), encoded by MLEJPJDI_04422.
- 5-Hydroxy-2-oxo-4-ureido-2,5-dihydro-1H-imidazole-5-carboxylate + H+ => Allantoin + CO2 in the cytosol. 5-Hydroxy-2-oxo-4-ureido-2,5-dihydro-1H-imidazole-5-carboxylate decarboxylase, spontaneous, no gene assigned.